EMBL GEMs Blautia hansenii DSM 20583: Reactions with no subsystem
Organism: Blautia hansenii DSM 20583
12 reactions and 12 genes.

1. Alcohol dehydrogenase (butanol) NADP depnedent, EC 1.1.1, 1.1.1.-, 1.1.1.1
   NADP+ + Butanol -> Butanal + H+ + NADPH  (cytosol)
   Genes: CGC63_RS11370 [WP_003019574_1]

2. LL-diaminopimelate aminotransferase, EC 2.6.1.83
   LL-2,6-Diaminoheptanedioate + 2-Oxoglutarate -> L-Glutamate + H+ + H2O + 2,3,4,5-Tetrahydrodipicolinate  (cytosol)
   Genes: CGC63_RS13865 [WP_004220458_1]

3. Biomass reaction
   0.000215957 10-Formyltetrahydrofolate + 0.497466 L-Alanine + 0.000215957 S-Adenosyl-L-methionine + 0.286451 L-Arginine + 0.233442 L-Asparagine + 0.233442 L-Aspartate + 52.4155 ATP + 0.00504062 Calcium + 0.00504062 Chloride + 0.000557809 CoA + 9.68419e-05 Co2+ + 0.129292 CTP + 0.000686609 Cu2+ + 0.0886878 L-Cysteine + 0.0253397 DATP + 0.0261638 DCTP + 0.0261638 DGTP + 0.0253397 DTTP + 0.000215957 FAD + 0.00650293 Fe2+ + 0.00756142 Fe3+ + 0.254849 L-Glutamine + 0.254849 L-Glutamate + 0.59329 Glycine + 0.208303 GTP + 47.0666 H2O + 0.0917461 L-Histidine + 0.281354 L-Isoleucine + 0.189029 Potassium + 0.436303 L-Leucine + 0.332324 L-Lysine + 0.148832 L-Methionine + 0.00840103 Magnesium + 0.000215957 5,10-Methylenetetrahydrofolate + 0.000669178 Mn2+ + 9.68419e-05 Menaquinol 8 + 0.00177318 NAD+ + 0.000432883 NADP+ + 0.179414 L-Phenylalanine + 0.214074 L-Proline + 0.000215957 Pyridoxal 5'-phosphate + 0.000215957 Riboflavin + 0.208977 L-Serine + 0.004201 Sulfate + 0.000215957 5,6,7,8-Tetrahydrofolate + 0.000215957 Thiamine diphosphate + 0.245675 L-Threonine + 0.0550478 L-Tryptophan + 0.133541 L-Tyrosine + 0.0968419 Undecaprenyl-diphospho-N-acetylmuramoyl-(N-acetylglucosamine)-L-ala-D-glu-meso-2,6-diaminopimeloyl-D-ala-D-ala + 0.139553 UTP + 0.409798 L-Valine + 0.000330231 Zinc -> 52.2462 ADP + 52.2462 H+ + 52.242 Phosphate + 0.749462 Diphosphate  (cytosol)

4. NAD(P)H-flavin oxidoreductase, EC 1.5.1.39
   Reduced FMN + NADP+ -> FMN + H+ + NADPH  (cytosol)

5. Acetohydroxy acid isomeroreductase, EC 1.1.1.86
   (S)-2-Acetolactate + H+ + NADPH -> (R)-2,3-Dihydroxy-3-methylbutanoate + NADP+  (cytosol)
   Genes: ilvC [WP_004222468_1]

6. NADH oxidase, EC 1.6.3.3
   H+ + NADH + O2 -> Hydrogen peroxide + NAD+  (cytosol)
   Genes: CGC63_RS11425 [WP_003019554_1] and CGC63_RS11420 [WP_003019555_1]

7. Phosphoglycerate mutase, EC 5.4.2.12
   3-Phospho-D-glycerate <-> D-Glycerate 2-phosphate  (cytosol)
   Genes: gpmI [WP_009246311_1]

8. SCYSSL
   2 Reduced glutathione + S-Sulfo-L-cysteine <-> L-Cysteine + Oxidized glutathione + H+ + Sulfite  (cytosol)

9. Carbon monoxide dehydrogenase / acetyl-CoA synthase 2
   H2O + Carbon monoxide + Ferredoxin (oxidized form 4:2) -> CO2 + 2 H+ + Ferredoxin (reduced form 4:2)  (cytosol)
   Genes: CGC63_RS06550 [WP_004222252_1] and cooS [WP_004222259_1] and CGC63_RS06545 [WP_009247245_1]

10. Ferredoxin : nadp reductase
   H+ + NADH + 2 NADP+ + Ferredoxin (reduced form 4:2) -> NAD+ + 2 NADPH + Ferredoxin (oxidized form 4:2)  (cytosol)
   Genes: gltA [WP_004221754_1]

11. Oxygen Independent coproporphyrinogen-III oxidase
   2 S-Adenosyl-L-methionine + Coproporphyrinogen III + 2 NADPH + 2 Ferredoxin (oxidized form 4:2) -> 2 CO2 + 2 5'-Deoxyadenosine + 2 H+ + 2 L-Methionine + 2 NADP+ + Protoporphyrinogen IX + 2 Ferredoxin (reduced form 4:2)  (cytosol)
   Genes: hemW [WP_003023279_1]

12. Pyruvate synthase
   CoA + Pyruvate + Ferredoxin (oxidized form 4:2) <-> Acetyl-CoA + CO2 + H+ + Ferredoxin (reduced form 4:2)  (cytosol)
   Genes: nifJ [WP_009246417_1]